Escherichia_16 (cgj-tang/MAMBO_MCMC_run): Nitrogen metabolism
Organism: Escherichia coli 83972
6 reactions and 6 genes.
The model file names no subsystems; reactions are grouped by the subsystem or pathway that their identifiers have in BiGG, VMH, KEGG or MetaCyc, so a group may be only a fragment of its pathway.

- H+ + H2CO3 ⇌ H2O + CO2 in the cytosol_0. carbonate hydro lyase carbon dioxide forming (EC 4.2.1.1), encoded by fig|525281.3.peg.1138.
- H2O + NAD + NH3 ⇌ NADH + 2 H+ + Hydroxylamine in the cytosol_0. ammonia NAD oxidoreductase (EC 1.7.1.10, 1.7.99.1), encoded by fig|525281.3.peg.2079.
- 2 H2O + NH3 + 6 Cytochrome c3+ ⇌ 8 H+ + Nitrite + 6 Cytochrome c2+ in the cytosol_0. ammonia:ferricytochrome-c oxidoreductase (EC 1.7.2.2), encoded by fig|525281.3.peg.1808.
- 3 NADH + 5 H+ + Nitrite → 2 H2O + 3 NAD + NH3 in the cytosol_0. ammonium-hydroxide:NADP+ oxidoreductase (EC 1.6.6.-, 1.7.1.15, 1.7.1.4), encoded by (fig|525281.3.peg.2795) and (fig|525281.3.peg.2796) and unknown gene.
- H2O + NADP + Nitrite ⇌ NADPH + H+ + Nitrate in the cytosol_0. nitrite NADP oxidoreductase (EC 1.7.1.2, 1.7.1.3), encoded by fig|525281.3.peg.1164.
- 3 NADPH + 5 H+ + Nitrite → 2 H2O + 3 NADP + NH3 in the cytosol_0. Nitrite reductase NADPH (EC 1.7.1.4), encoded by (fig|525281.3.peg.2795) or (fig|525281.3.peg.2796).